iJR904_aer_gmm_omni (jarlemag/Metabolic-network-analysis): Glycine and Serine Metabolism
Organism: an organism or community that the file does not name
6 reactions.
The model file names no subsystems; reactions are grouped by the subsystem or pathway that their identifiers have in BiGG, VMH, KEGG or MetaCyc, so a group may be only a fragment of its pathway.

1. Phosphoglycerate dehydrogenase, EC 1.1.1.95
   3-Phospho-D-glycerate + NAD+ => 3-Phosphohydroxypyruvate + H+ + NADH  (cytosol)

2. Phosphoserine transaminase, EC 2.6.1.52
   3-Phosphohydroxypyruvate + glu-L(c) => 2-Oxoglutarate + pser-L(c)  (cytosol)

3. Phosphoserine phosphatase (L-serine), EC 3.1.3.3
   H2O + pser-L(c) => Phosphate + ser-L(c)  (cytosol)

4. L-serine deaminase, EC 4.3.1.15, 4.3.1.17, 4.3.1.19
   ser-L(c) => Ammonium + Pyruvate  (cytosol)

5. D-serine deaminase, EC 4.3.1.18
   ser-D(c) => Ammonium + Pyruvate  (cytosol)

6. L-threonine dehydrogenase, EC 1.1.1.103
   NAD+ + thr-L(c) => L-2-Amino-3-oxobutanoate + H+ + NADH  (cytosol)